One subsystem of AGORA2 Dolosigranulum pigrum KPL1931 CDC4294 98, a genome-scale metabolic model of Dolosigranulum pigrum KPL1931 CDC4294 98, version 2.01: 18 reactions and 2 genes.

1. Hydrolysis of L-alanyl-L-aspartate, EC 3.4.11.23
   L-alanyl-L-aspartate + H2O <=> L-alanine + L-aspartate  (cytosol)
   Genes: B8A44_RS06870 or B8A44_RS06030

2. Hydrolysis of L-alanyl-L-glutamine, EC 3.4.11.23
   L-alanyl-L-glutamine + H2O <=> L-alanine + L-glutamine  (cytosol)
   Genes: B8A44_RS06870 or B8A44_RS06030

3. Hydrolysis of L-alanyl-L-glutamate, EC 3.4.11.23
   L-alanyl-L-glutamate + H2O <=> L-alanine + L-glutamate  (cytosol)
   Genes: B8A44_RS06870 or B8A44_RS06030

4. Hydrolysis of L-alanylglycine, EC 3.4.11.23
   L-alanylglycine + H2O <=> L-alanine + Glycine  (cytosol)
   Genes: B8A44_RS06870 or B8A44_RS06030

5. Hydrolysis of L-alanyl-L-histidine, EC 3.4.11.23
   L-alanyl-L-histidine + H2O <=> L-alanine + L-histidine  (cytosol)
   Genes: B8A44_RS06870 or B8A44_RS06030

6. Hydrolysis of L-alanyl-L-leucine, EC 3.4.11.23
   L-alanyl-L-leucine + H2O <=> L-alanine + L-leucine  (cytosol)
   Genes: B8A44_RS06870 or B8A44_RS06030

7. Hydrolysis of L-alanyl-L-threonine, EC 3.4.11.23
   L-alanyl-L-threonine + H2O <=> L-alanine + L-threonine  (cytosol)
   Genes: B8A44_RS06870 or B8A44_RS06030

8. Hydrolysis of L-methionyl-L-alanine, EC 3.4.11.23
   H2O + L-methionyl-L-alanine <=> L-alanine + L-methionine  (cytosol)
   Genes: B8A44_RS06870 or B8A44_RS06030

9. Hydrolysis of Glycyl-L-methionine, EC 3.4.11.23
   Glycyl-L-methionine + H2O <=> Glycine + L-methionine  (cytosol)
   Genes: B8A44_RS06870 or B8A44_RS06030

10. Hydrolysis of Glycyl-L-asparagine, EC 3.4.11.23
   Glycyl-L-asparagine + H2O <=> L-asparagine + Glycine  (cytosol)
   Genes: B8A44_RS06870 or B8A44_RS06030

11. Hydrolysis of Glycyl-L-aspartate, EC 3.4.11.23
   Glycyl-L-aspartate + H2O <=> L-aspartate + Glycine  (cytosol)
   Genes: B8A44_RS06870 or B8A44_RS06030

12. Hydrolysis of Glycyl-L-glutamine, EC 3.4.11.23
   Glycyl-L-glutamine + H2O <=> L-glutamine + Glycine  (cytosol)
   Genes: B8A44_RS06870 or B8A44_RS06030

13. Hydrolysis of Glycyl-L-glutamate, EC 3.4.11.23
   Glycyl-L-glutamate + H2O <=> L-glutamate + Glycine  (cytosol)
   Genes: B8A44_RS06870 or B8A44_RS06030

14. Hydrolysis of Glycylleucine, EC 3.4.11.2
   Glycylleucine + H2O <=> Glycine + L-leucine  (cytosol)
   Genes: B8A44_RS06870 or B8A44_RS06030

15. Hydrolysis of Glycylphenylalanine, EC 3.4.11.2
   Glycylphenylalanine + H2O <=> Glycine + L-phenylalanine  (cytosol)
   Genes: B8A44_RS06870 or B8A44_RS06030

16. Hydrolysis of Prolylglycine, EC 3.4.13.18
   Glycylproline + H2O <=> Glycine + L-proline  (cytosol)
   Genes: B8A44_RS06870 or B8A44_RS06030

17. Hydrolysis of Glycyl-L-tyrosine, EC 3.4.11.23
   Glycyl-L-tyrosine + H2O <=> Glycine + L-tyrosine  (cytosol)
   Genes: B8A44_RS06870 or B8A44_RS06030

18. Gly-Cys aminopeptidase
   Gly-Cys + H2O => L-cysteine + Glycine  (cytosol)
   Genes: B8A44_RS06870 or B8A44_RS06030

Subsystem: Peptide metabolism